A KEGG organism pathway
Organism: Siminovitchia fortis (Prokaryotes > Bacteria > Bacilli > Siminovitchia)
Projected from a reference pathway through KEGG orthologs, so not all of it need apply to this organism.

Reaction sequence 1
(1) ADP => dADP. dADP + Thioredoxin disulfide + H2O <=> Thioredoxin + ADP (R02017, EC 1.17.4.1). Catalysed by ribonucleoside-diphosphate reductase alpha chain: QNH23_05100, QNH23_06675; ribonucleoside-diphosphate reductase beta chain: QNH23_06665.
(2) dADP <=> dATP. ATP + dADP <=> ADP + dATP (R01137, EC 2.7.4.6). Catalysed by nucleoside-diphosphate kinase: ndk (QNH23_05790).
(3) New starting compound: GDP => dGDP. dGDP + Thioredoxin disulfide + H2O <=> GDP + Thioredoxin (R02019, EC 1.17.4.1). Catalysed by ribonucleoside-diphosphate reductase alpha chain: QNH23_05100, QNH23_06675; ribonucleoside-diphosphate reductase beta chain: QNH23_06665.
(4) dGDP <=> dGTP. ATP + dGDP <=> ADP + dGTP (R01857, EC 2.7.4.6). Catalysed by nucleoside-diphosphate kinase: ndk.
(5) New starting compound: CDP => dCDP. dCDP + Thioredoxin disulfide + H2O <=> Thioredoxin + CDP (R02024, EC 1.17.4.1). Catalysed by ribonucleoside-diphosphate reductase alpha chain: QNH23_05100, QNH23_06675; ribonucleoside-diphosphate reductase beta chain: QNH23_06665.
(6) dCDP <=> dCTP. ATP + dCDP <=> ADP + dCTP (R02326, EC 2.7.4.6). Catalysed by nucleoside-diphosphate kinase: ndk.
(7) New starting compound: UDP <=> dUDP. dUDP + Thioredoxin disulfide + H2O <=> Thioredoxin + UDP (R02018, EC 1.17.4.1). Catalysed by ribonucleoside-diphosphate reductase alpha chain: QNH23_05100, QNH23_06675; ribonucleoside-diphosphate reductase beta chain: QNH23_06665.
(8) dUDP <=> dUTP. ATP + dUDP <=> ADP + dUTP (R02331, EC 2.7.4.6). Catalysed by nucleoside-diphosphate kinase: ndk.

Reaction sequence 2
(1) IMP => Xanthosine 5'-phosphate. IMP + NAD+ + H2O <=> Xanthosine 5'-phosphate + NADH + H+ (R01130, EC 1.1.1.205). Catalysed by IMP dehydrogenase: guaB (QNH23_15990).
(2) Xanthosine 5'-phosphate => GMP. ATP + Xanthosine 5'-phosphate + Ammonia <=> AMP + Diphosphate + GMP (R01230, EC 6.3.5.2). Catalysed by GMP synthase (glutamine-hydrolysing): guaA (QNH23_12245). Alternatively: ATP + Xanthosine 5'-phosphate + L-Glutamine + H2O <=> AMP + Diphosphate + GMP + L-Glutamate (R01231, EC 6.3.5.2). Catalysed by GMP synthase (glutamine-hydrolysing): guaA.
(3) GMP <=> GDP. ATP + GMP <=> ADP + GDP (R00332, EC 2.7.4.8). Catalysed by guanylate kinase: gmk (QNH23_08295).
(4) GDP <=> GTP. ATP + GDP <=> ADP + GTP (R00330, EC 2.7.4.6). Catalysed by nucleoside-diphosphate kinase: ndk.

Reaction sequence 3
(1) UMP <=> UDP. ATP + UMP <=> ADP + UDP (R00158, EC 2.7.4.22). Catalysed by uridylate kinase: pyrH (QNH23_07910).
(2) UDP <=> UTP. ATP + UDP <=> ADP + UTP (R00156, EC 2.7.4.6). Catalysed by nucleoside-diphosphate kinase: ndk.
(3) UTP => CTP. ATP + UTP + Ammonia <=> ADP + Orthophosphate + CTP (R00571, EC 6.3.4.2). Catalysed by CTP synthase: QNH23_17760. Alternatively: ATP + UTP + L-Glutamine + H2O <=> ADP + Orthophosphate + CTP + L-Glutamate (R00573, EC 6.3.4.2). Catalysed by CTP synthase: QNH23_17760.
(4) CTP <=> CDP. ATP + CDP <=> ADP + CTP (R00570, EC 2.7.4.6). Catalysed by nucleoside-diphosphate kinase: ndk.

Reaction sequence 4
(1) IMP => N6-(1,2-Dicarboxyethyl)-AMP. GTP + IMP + L-Aspartate <=> GDP + Orthophosphate + N6-(1,2-Dicarboxyethyl)-AMP (R01135, EC 6.3.4.4). Catalysed by adenylosuccinate synthase: QNH23_16195.
(2) N6-(1,2-Dicarboxyethyl)-AMP => AMP. N6-(1,2-Dicarboxyethyl)-AMP <=> Fumarate + AMP (R01083, EC 4.3.2.2). Catalysed by adenylosuccinate lyase: purB (QNH23_11775).
(3) AMP <=> ADP. ATP + AMP <=> 2 ADP (R00127, EC 2.7.4.3). Catalysed by adenylate kinase: QNH23_15365.
(4) ADP <=> ATP. ATP + NDP <=> ADP + Nucleoside triphosphate (R00331, EC 2.7.4.6). Catalysed by nucleoside-diphosphate kinase: ndk.

Reaction sequence 5 (genes listed for only part of it)
(1) UDP <=> dUDP. Reaction R02018 (QNH23_05100, QNH23_06675, QNH23_06665), as in step 7 of reaction sequence 1.
(2) dUDP <=> dUTP. Reaction R02331 (ndk), as in step 8 of reaction sequence 1.
(3) dUTP => dUMP. Reaction R02100. No gene is listed for this step.
(4) dUMP => dTMP. dUMP + 5,10-Methylenetetrahydrofolate <=> Dihydrofolate + dTMP (R02101, EC 2.1.1.45). Catalysed by thymidylate synthase: QNH23_06080.
(5) dTMP => dTDP. ATP + dTMP <=> ADP + dTDP (R02094, EC 2.7.4.9). Catalysed by dTMP kinase: tmk (QNH23_15925).
(6) dTDP <=> dTTP. ATP + dTDP <=> ADP + dTTP (R02093, EC 2.7.4.6). Catalysed by nucleoside-diphosphate kinase: ndk.

Reaction sequence 6 (genes listed for only part of it)
(1) GMP => Guanosine. Reaction R01227. No gene is listed for this step.
(2) Guanosine <=> Guanine. Guanosine + Orthophosphate <=> Guanine + alpha-D-Ribose 1-phosphate (R02147, EC 2.4.2.1). Catalysed by purine-nucleoside phosphorylase: deoD (QNH23_06230); purine-nucleoside/S-methyl-5'-thioadenosine phosphorylase / adenosine deaminase: pgeF (QNH23_16530).
(3) Guanine => Xanthine. Guanine + H2O <=> Xanthine + Ammonia (R01676, EC 3.5.4.3). Catalysed by guanine deaminase: QNH23_17410.
(4) Xanthine => Urate. Xanthine + NAD+ + H2O <=> Urate + NADH + H+ (R02103, EC 1.17.1.4). Catalysed by xanthine dehydrogenase molybdenum-binding subunit: QNH23_07575.

Further reactions
Adenosine => Inosine. Adenosine + H2O <=> Inosine + Ammonia (R01560, EC 3.5.4.4). Catalysed by purine-nucleoside/S-methyl-5'-thioadenosine phosphorylase / adenosine deaminase: pgeF.
Inosine <=> Hypoxanthine. Inosine + Orthophosphate <=> Hypoxanthine + alpha-D-Ribose 1-phosphate (R01863, EC 2.4.2.1). Catalysed by purine-nucleoside phosphorylase: deoD; purine-nucleoside/S-methyl-5'-thioadenosine phosphorylase / adenosine deaminase: pgeF.
Hypoxanthine => Xanthine. Hypoxanthine + NAD+ + H2O <=> Xanthine + NADH + H+ (R01768, EC 1.17.1.4). Catalysed by xanthine dehydrogenase molybdenum-binding subunit: QNH23_07575.
Adenine <=> AMP. AMP + Diphosphate <=> Adenine + 5-Phospho-alpha-D-ribose 1-diphosphate (R00190, EC 2.4.2.7). Catalysed by adenine phosphoribosyltransferase: QNH23_04415.
Adenine => Hypoxanthine. Adenine + H2O <=> Hypoxanthine + Ammonia (R01244, EC 3.5.4.2). Catalysed by adenine deaminase: QNH23_01995, QNH23_11730, ade (QNH23_13690).
Hypoxanthine => IMP. IMP + Diphosphate <=> Hypoxanthine + 5-Phospho-alpha-D-ribose 1-diphosphate (R01132, EC 2.4.2.8). Catalysed by hypoxanthine phosphoribosyltransferase: hpt (QNH23_15710).
Deoxyguanosine <=> Guanine. Deoxyguanosine + Orthophosphate <=> Guanine + 2-Deoxy-D-ribose 1-phosphate (R01969, EC 2.4.2.1). Catalysed by purine-nucleoside phosphorylase: deoD.
Guanine => GMP. GMP + Diphosphate <=> Guanine + 5-Phospho-alpha-D-ribose 1-diphosphate (R01229, EC 2.4.2.22, 2.4.2.8). Catalysed by hypoxanthine phosphoribosyltransferase: hpt; xanthine phosphoribosyltransferase: QNH23_11510.
dGMP <=> dGDP. ATP + dGMP <=> ADP + dGDP (R02090, EC 2.7.4.8). Catalysed by guanylate kinase: gmk.
Cytosine => Uracil. Cytosine + H2O <=> Uracil + Ammonia (R00974, EC 3.5.4.1). Catalysed by cytosine/creatinine deaminase: QNH23_16675.
Uracil => UMP. UMP + Diphosphate <=> Uracil + 5-Phospho-alpha-D-ribose 1-diphosphate (R00966, EC 2.4.2.9). Catalysed by uracil phosphoribosyltransferase: upp (QNH23_17855); pyrimidine operon attenuation protein / uracil phosphoribosyltransferase: pyrR (QNH23_08360).
Uridine => Uracil. Uridine + H2O <=> Uracil + D-Ribose (R01080, EC 3.2.2.3). Catalysed by inosine/uridine nucleosidase: QNH23_02680.
Uridine <=> Uracil. Uridine + Orthophosphate <=> Uracil + alpha-D-Ribose 1-phosphate (R01876, EC 2.4.2.2). Catalysed by pyrimidine-nucleoside phosphorylase: QNH23_00140.
CMP <=> CDP. ATP + CMP <=> ADP + CDP (R00512, EC 2.7.4.25). Catalysed by CMP/dCMP kinase: cmk (QNH23_05715).
Cytidine => Uridine. Cytidine + H2O <=> Uridine + Ammonia (R01878, EC 3.5.4.5). Catalysed by cytidine deaminase: QNH23_04820.
Cytidine <=> Cytosine. Cytidine + Orthophosphate <=> Cytosine + alpha-D-Ribose 1-phosphate (R02296, EC 2.4.2.2). Catalysed by pyrimidine-nucleoside phosphorylase: QNH23_00140.
dCMP => dUMP. dCMP + H2O <=> dUMP + Ammonia (R01663, EC 3.5.4.12). Catalysed by dCMP deaminase: QNH23_04665.
dUMP => dUDP. ATP + dUMP <=> ADP + dUDP (R02098, EC 2.7.4.9). Catalysed by dTMP kinase: tmk.
Deoxyuridine => dUMP. ATP + Deoxyuridine <=> ADP + dUMP (R02099, EC 2.7.1.21). Catalysed by thymidine kinase: QNH23_17805.
dCMP <=> dCDP. ATP + dCMP <=> ADP + dCDP (R01665, EC 2.7.4.25). Catalysed by CMP/dCMP kinase: cmk.
Deoxycytidine => Deoxyuridine. Deoxycytidine + H2O <=> Deoxyuridine + Ammonia (R02485, EC 3.5.4.5). Catalysed by cytidine deaminase: QNH23_04820.
Thymidine => dTMP. ATP + Thymidine <=> ADP + dTMP (R01567, EC 2.7.1.21). Catalysed by thymidine kinase: QNH23_17805.
Thymidine <=> Thymine. Thymidine + Orthophosphate <=> Thymine + 2-Deoxy-D-ribose 1-phosphate (R01570, EC 2.4.2.2). Catalysed by pyrimidine-nucleoside phosphorylase: QNH23_00140.
Inosine => Hypoxanthine. Inosine + H2O <=> Hypoxanthine + D-Ribose (R01770, EC 3.2.2.2). Catalysed by inosine/uridine nucleosidase: QNH23_02680.
Adenosine <=> Adenine. Adenosine + Orthophosphate <=> Adenine + alpha-D-Ribose 1-phosphate (R01561, EC 2.4.2.1). Catalysed by purine-nucleoside phosphorylase: deoD; purine-nucleoside/S-methyl-5'-thioadenosine phosphorylase / adenosine deaminase: pgeF.
Xanthine => Xanthosine 5'-phosphate. Xanthosine 5'-phosphate + Diphosphate <=> Xanthine + 5-Phospho-alpha-D-ribose 1-diphosphate (R02142, EC 2.4.2.22, 2.4.2.8). Catalysed by hypoxanthine phosphoribosyltransferase: hpt; xanthine phosphoribosyltransferase: QNH23_11510.
Xanthosine <=> Xanthine. Xanthosine + Orthophosphate <=> Xanthine + alpha-D-Ribose 1-phosphate (R02297, EC 2.4.2.1). Catalysed by purine-nucleoside phosphorylase: deoD.
XTP => Xanthosine 5'-phosphate. XTP + H2O <=> Xanthosine 5'-phosphate + Diphosphate (R02720, EC 3.6.1.66). Catalysed by XTP/dITP diphosphohydrolase: QNH23_03490.
dIDP <=> dITP. ATP + dIDP <=> ADP + dITP (R03530, EC 2.7.4.6). Catalysed by nucleoside-diphosphate kinase: ndk.
dITP => 2'-Deoxyinosine 5'-phosphate. dITP + H2O <=> 2'-Deoxyinosine 5'-phosphate + Diphosphate (R03531, EC 3.6.1.66). Catalysed by XTP/dITP diphosphohydrolase: QNH23_03490.
Deoxyinosine <=> Hypoxanthine. Deoxyinosine + Orthophosphate <=> Hypoxanthine + 2-Deoxy-D-ribose 1-phosphate (R02748, EC 2.4.2.1). Catalysed by purine-nucleoside phosphorylase: deoD.
XTP => XDP. XTP + H2O <=> XDP + Orthophosphate (R12589, EC 3.6.1.73). Catalysed by inosine/xanthosine triphosphatase: QNH23_02280.
ITP => IDP. ITP + H2O <=> IDP + Orthophosphate (R00719, EC 3.6.1.73). Catalysed by inosine/xanthosine triphosphatase: QNH23_02280.
IDP <=> ITP. ATP + IDP <=> ADP + ITP (R00722, EC 2.7.4.6). Catalysed by nucleoside-diphosphate kinase: ndk.
dAMP <=> dADP. ATP + dAMP <=> ADP + dADP (R01547, EC 2.7.4.3). Catalysed by adenylate kinase: QNH23_15365.
Deoxyadenosine <=> Adenine. Deoxyadenosine + Orthophosphate <=> Adenine + 2-Deoxy-D-ribose 1-phosphate (R02557, EC 2.4.2.1). Catalysed by purine-nucleoside phosphorylase: deoD.

Name of this pathway: Nucleotide metabolism - Siminovitchia fortis
KEGG pathway sfor01232
Class: Pathway map

Modules complete in this genome
Adenine ribonucleotide biosynthesis, IMP => ADP,ATP (M00049)
Guanine ribonucleotide biosynthesis, IMP => GDP,GTP (M00050)
Pyrimidine ribonucleotide biosynthesis, UMP => UDP/UTP,CDP/CTP (M00052)
Deoxyribonucleotide biosynthesis, ADP/GDP/CDP/UDP => dATP/dGTP/dCTP/dUTP (M00053)
